One subsystem of AGORA2 Cutibacterium acnes HL110PA4, a genome-scale metabolic model of Cutibacterium acnes HL110PA4, version 2.01: 10 reactions and 11 genes.

1. 2 dehydropantoate formaldehyde lyase 3 methyl 2 oxobutanoate forming
   2-Dehydropantoate <-> 3-methyl-2-oxobutanoate + formaldehyde  (cytosol)
   Genes: HMPREF9578_RS01230

2. acyl-carrier protein synthase, EC 2.7.8.7
   apoprotein + CoA -> acyl carrier protein + H+ + adenosine 3,5-bismonophosphate(4-)  (cytosol)
   Genes: HMPREF9578_RS01450 or (WP_002514490.1 or HMPREF9578_RS10075)

3. 2-dehydropantoate 2-reductase, EC 1.1.1.169
   2-Dehydropantoate + H+ + NADPH -> NADP+ + (R)-Pantoate  (cytosol)
   Genes: 765080.3.742.peg

4. Pantothenate Kinase, EC 2.7.1.33
   ATP + (R)-Pantothenate -> D-4-Phosphopantothenate + ADP + H+  (cytosol)
   Genes: 765080.3.2083_7.peg

5. Phosphopantothenate-Cysteine Ligase, EC 6.3.2.-, 6.3.2.5
   D-4-Phosphopantothenate + ATP + L-cysteine -> N-((R)-4-Phosphopantothenoyl)-L-cysteine + AMP + H+ + Diphosphate  (cytosol)
   Genes: HMPREF9578_RS08560

6. Phosphopantothenoylcysteine Decarboxylase, EC 4.1.1.36
   N-((R)-4-Phosphopantothenoyl)-L-cysteine + H+ -> CO2 + Pantetheine 4-phosphate  (cytosol)
   Genes: 765080.3.526.peg

7. Phosphopantetheine Adenylyltransferase (Ec 2.7.7.3)
   ATP + H+ + Pantetheine 4-phosphate -> Dephospho-CoA + Diphosphate  (cytosol)
   Genes: 765080.3.1813_15.peg or 765080.3.675_16.peg

8. Dephospho Coenzyme A Kinase, EC 2.7.1.24
   ATP + Dephospho-CoA -> ADP + CoA + H+  (cytosol)
   Genes: 765080.3.904_12.peg

9. ATP:Pantothenate 4-Phosphotransferase, EC 2.7.1.33
   ATP + pantetheine <-> ADP + H+ + Pantetheine 4-phosphate  (cytosol)
   Genes: 765080.3.2083_7.peg

10. (R)-4-Phosphopantothenate:L-Cysteine Ligase Ec:6.3.2.5
   D-4-Phosphopantothenate + CTP + L-cysteine -> N-((R)-4-Phosphopantothenoyl)-L-cysteine + CMP + H+ + Diphosphate  (cytosol)
   Genes: 765080.3.526.peg

Subsystem: CoA synthesis